Biosynthesis of secondary metabolites - Haloarcula hispanica ATCC 33960 (part 1 of 2)
KEGG pathway hhi01110
Organism: Haloarcula hispanica ATCC 33960 (Prokaryotes > Archaea > Methanobacteriota > Haloarcula)
The steps and any description are KEGG's general ones. This genome's genes are matched to them by orthology.
Class: Pathway map

## Valine/isoleucine biosynthesis, pyruvate => valine / 2-oxobutanoate => isoleucine (module M00019, complete in this genome)
Step 1: Pyruvate <=> (S)-2-Acetolactate. (S)-2-Acetolactate + CO2 <=> 2 Pyruvate (R00226, EC 2.2.1.6). Catalysed by acetolactate synthase I/II/III large subunit: ilvB1 (HAH_0884), ilvB2 (HAH_1068), ilvB3 (HAH_4322); acetolactate synthase I/III small subunit: ilvN (HAH_1069).
Step 2: (S)-2-Acetolactate <=> 3-Hydroxy-3-methyl-2-oxobutanoic acid (R05071, EC 1.1.1.86). Catalysed by ketol-acid reductoisomerase: ilvC (HAH_1070).
Step 3: 3-Hydroxy-3-methyl-2-oxobutanoic acid <=> (R)-2,3-Dihydroxy-3-methylbutanoate. (R)-2,3-Dihydroxy-3-methylbutanoate + NADP+ <=> 3-Hydroxy-3-methyl-2-oxobutanoic acid + NADPH + H+ (R04440, EC 1.1.1.86). Catalysed by ketol-acid reductoisomerase: ilvC.
* Alternative to steps 2-3: (S)-2-Acetolactate => (R)-2,3-Dihydroxy-3-methylbutanoate. (R)-2,3-Dihydroxy-3-methylbutanoate + NADP+ <=> (S)-2-Acetolactate + NADPH + H+ (R04439, EC 1.1.1.86). Catalysed by ketol-acid reductoisomerase: ilvC.
Step 4: (R)-2,3-Dihydroxy-3-methylbutanoate <=> 3-Methyl-2-oxobutanoic acid. (R)-2,3-Dihydroxy-3-methylbutanoate <=> 3-Methyl-2-oxobutanoic acid + H2O (R04441, EC 4.2.1.9). Catalysed by dihydroxy-acid dehydratase: ilvD (HAH_1043).
Step 5: 3-Methyl-2-oxobutanoic acid <=> L-Valine. L-Valine + 2-Oxoglutarate <=> 3-Methyl-2-oxobutanoic acid + L-Glutamate (R01214, EC 2.6.1.42). Catalysed by branched-chain amino acid aminotransferase: ilvE1 (HAH_0326), ilvE2 (HAH_1359).
Step 6: New starting compound: 2-Oxobutanoate <=> (S)-2-Aceto-2-hydroxybutanoate. Pyruvate + 2-Oxobutanoate <=> (S)-2-Aceto-2-hydroxybutanoate + CO2 (R08648, EC 2.2.1.6). Catalysed by acetolactate synthase I/II/III large subunit: ilvB1, ilvB2, ilvB3; acetolactate synthase I/III small subunit: ilvN.
Step 7: (S)-2-Aceto-2-hydroxybutanoate <=> (R)-3-Hydroxy-3-methyl-2-oxopentanoate (R05069, EC 1.1.1.86). Catalysed by ketol-acid reductoisomerase: ilvC.
Step 8: (R)-3-Hydroxy-3-methyl-2-oxopentanoate <=> (R)-2,3-Dihydroxy-3-methylpentanoate. (R)-2,3-Dihydroxy-3-methylpentanoate + NADP+ <=> (R)-3-Hydroxy-3-methyl-2-oxopentanoate + NADPH + H+ (R05068, EC 1.1.1.86). Catalysed by ketol-acid reductoisomerase: ilvC.
Step 9: (R)-2,3-Dihydroxy-3-methylpentanoate <=> (S)-3-Methyl-2-oxopentanoic acid. (R)-2,3-Dihydroxy-3-methylpentanoate <=> (S)-3-Methyl-2-oxopentanoic acid + H2O (R05070, EC 4.2.1.9). Catalysed by dihydroxy-acid dehydratase: ilvD.
Step 10: (S)-3-Methyl-2-oxopentanoic acid <=> L-Isoleucine. L-Isoleucine + 2-Oxoglutarate <=> (S)-3-Methyl-2-oxopentanoic acid + L-Glutamate (R02199, EC 2.6.1.42). Catalysed by branched-chain amino acid aminotransferase: ilvE1, ilvE2.

## Histidine biosynthesis, PRPP => histidine (module M00026, complete in this genome)
Step 1: 5-Phospho-alpha-D-ribose 1-diphosphate <=> 1-(5-Phospho-D-ribosyl)-ATP. 1-(5-Phospho-D-ribosyl)-ATP + Diphosphate <=> ATP + 5-Phospho-alpha-D-ribose 1-diphosphate (R01071, EC 2.4.2.17). Catalysed by ATP phosphoribosyltransferase: hisG (HAH_0114).
Step 2: 1-(5-Phospho-D-ribosyl)-ATP <=> Phosphoribosyl-AMP. 1-(5-Phospho-D-ribosyl)-ATP + H2O <=> Phosphoribosyl-AMP + Diphosphate (R04035, EC 3.6.1.31). Catalysed by phosphoribosyl-ATP pyrophosphohydrolase: hisI1 (HAH_2809).
Step 3: Phosphoribosyl-AMP <=> 5-(5-Phospho-D-ribosylaminoformimino)-1-(5-phosphoribosyl)-imidazole-4-carboxamide. Phosphoribosyl-AMP + H2O <=> 5-(5-Phospho-D-ribosylaminoformimino)-1-(5-phosphoribosyl)-imidazole-4-carboxamide (R04037, EC 3.5.4.19). Catalysed by phosphoribosyl-AMP cyclohydrolase: hisI2 (HAH_2954).
Step 4: 5-(5-Phospho-D-ribosylaminoformimino)-1-(5-phosphoribosyl)-imidazole-4-carboxamide <=> N-(5'-Phospho-D-1'-ribulosylformimino)-5-amino-1-(5''-phospho-D-ribosyl)-4-imidazolecarboxamide (R04640, EC 5.3.1.16). Catalysed by phosphoribosylformimino-5-aminoimidazole carboxamide ribotide isomerase: hisA (HAH_2959).
Step 5: N-(5'-Phospho-D-1'-ribulosylformimino)-5-amino-1-(5''-phospho-D-ribosyl)-4-imidazolecarboxamide <=> D-erythro-1-(Imidazol-4-yl)glycerol 3-phosphate. N-(5'-Phospho-D-1'-ribulosylformimino)-5-amino-1-(5''-phospho-D-ribosyl)-4-imidazolecarboxamide + L-Glutamine <=> D-erythro-1-(Imidazol-4-yl)glycerol 3-phosphate + 1-(5'-Phosphoribosyl)-5-amino-4-imidazolecarboxamide + L-Glutamate (R04558, EC 4.3.2.10). Catalysed by imidazole glycerol-phosphate synthase subunit HisF: hisF (HAH_1969); imidazole glycerol-phosphate synthase subunit HisH: hisH1 (HAH_0075).
Step 6: D-erythro-1-(Imidazol-4-yl)glycerol 3-phosphate <=> 3-(Imidazol-4-yl)-2-oxopropyl phosphate. D-erythro-1-(Imidazol-4-yl)glycerol 3-phosphate <=> 3-(Imidazol-4-yl)-2-oxopropyl phosphate + H2O (R03457, EC 4.2.1.19). Catalysed by imidazoleglycerol-phosphate dehydratase: hisB (HAH_2983).
Step 7: 3-(Imidazol-4-yl)-2-oxopropyl phosphate <=> L-Histidinol phosphate. L-Histidinol phosphate + 2-Oxoglutarate <=> 3-(Imidazol-4-yl)-2-oxopropyl phosphate + L-Glutamate (R03243, EC 2.6.1.9). Catalysed by histidinol-phosphate aminotransferase: hisC1 (HAH_1112).
Step 8: L-Histidinol phosphate <=> L-Histidinol. L-Histidinol phosphate + H2O <=> L-Histidinol + Orthophosphate (R03013, EC 3.1.3.15). Catalysed by histidinol-phosphatase (PHP family): HAH_4427.
Step 9: L-Histidinol <=> L-Histidinal. L-Histidinol + NAD+ <=> L-Histidinal + NADH + H+ (R03012, EC 1.1.1.23). Catalysed by histidinol dehydrogenase: hisD (HAH_1015).
Step 10: L-Histidinal <=> L-Histidine. L-Histidinal + H2O + NAD+ <=> L-Histidine + NADH + H+ (R01163, EC 1.1.1.23). Catalysed by histidinol dehydrogenase: hisD.

## C5 isoprenoid biosynthesis, mevalonate pathway, archaea (module M00849, complete in this genome)
Step 1: Acetyl-CoA <=> Acetoacetyl-CoA. 2 Acetyl-CoA <=> CoA + Acetoacetyl-CoA (R00238, EC 2.3.1.16, 2.3.1.9). Catalysed by acetyl-CoA C-acetyltransferase: yqeF (HAH_0717), acaB3 (HAH_1533), acaB4 (HAH_1562), acaB2 (HAH_4356), acaB1 (HAH_4385); acetyl-CoA acyltransferase: paaJ (HAH_0096), aca1 (HAH_4354).
Step 2: Acetoacetyl-CoA + Acetyl-CoA <=> (S)-3-Hydroxy-3-methylglutaryl-CoA. (S)-3-Hydroxy-3-methylglutaryl-CoA + CoA <=> Acetyl-CoA + H2O + Acetoacetyl-CoA (R01978, EC 2.3.3.10). Catalysed by hydroxymethylglutaryl-CoA synthase: mvaS (HAH_2271), acaA (HAH_4355).
Step 3: (S)-3-Hydroxy-3-methylglutaryl-CoA <=> (R)-Mevalonate. (R)-Mevalonate + CoA + 2 NADP+ <=> (S)-3-Hydroxy-3-methylglutaryl-CoA + 2 NADPH + 2 H+ (R02082, EC 1.1.1.34). Catalysed by hydroxymethylglutaryl-CoA reductase (NADPH): hmg (HAH_0640).
Step 4: (R)-Mevalonate <=> (R)-5-Phosphomevalonate. ATP + (R)-Mevalonate <=> ADP + (R)-5-Phosphomevalonate (R02245, EC 2.7.1.36). Catalysed by mevalonate kinase: erg (HAH_0834).
Step 5: (R)-5-Phosphomevalonate <=> trans-Anhydromevalonate 5-phosphate. Reaction R12894. No gene is listed for this step.
Step 6: trans-Anhydromevalonate 5-phosphate <=> Isopentenyl phosphate. Reaction R12895. No gene is listed for this step.
* Alternative to steps 5-6: (R)-5-Phosphomevalonate <=> Isopentenyl phosphate. (R)-5-Phosphomevalonate + ATP <=> Isopentenyl phosphate + ADP + Orthophosphate + CO2 (R10561, EC 4.1.1.99). Catalysed by phosphomevalonate decarboxylase: dmd (HAH_2062).
Step 7: From the product of step 3: (R)-Mevalonate <=> (R)-Mevalonate 3-phosphate. Reaction R10779. No gene is listed for this step.
Step 8: (R)-Mevalonate 3-phosphate <=> (R)-Mevalonate 3,5-bisphosphate. Reaction R10780. No gene is listed for this step.
Step 9: (R)-Mevalonate 3,5-bisphosphate <=> Isopentenyl phosphate. Reaction R10781. No gene is listed for this step.
Step 10: Isopentenyl phosphate <=> Isopentenyl diphosphate. ATP + Isopentenyl phosphate <=> ADP + Isopentenyl diphosphate (R10093, EC 2.7.4.26). Catalysed by isopentenyl phosphate kinase: argB1 (HAH_0835).
Step 11: Isopentenyl diphosphate <=> Dimethylallyl diphosphate (R01123, EC 5.3.3.2). Catalysed by isopentenyl-diphosphate Delta-isomerase: idi (HAH_0705).

## Tryptophan biosynthesis, chorismate => tryptophan (module M00023, complete in this genome)
Step 1: Chorismate <=> Anthranilate. Chorismate + Ammonia <=> Anthranilate + Pyruvate + H2O (R00985, EC 4.1.3.27). Catalysed by anthranilate synthase component I: trpE1 (HAH_1357), trpE2 (HAH_2089), trpE3 (HAH_5226); anthranilate synthase component II: trpD2 (HAH_1358), trpG1 (HAH_2088), trpG2 (HAH_5227). Alternatively: Chorismate + L-Glutamine <=> Anthranilate + Pyruvate + L-Glutamate (R00986, EC 4.1.3.27). Catalysed by anthranilate synthase component I: trpE1, trpE2, trpE3; anthranilate synthase component II: trpD2, trpG1, trpG2.
Step 2: Anthranilate <=> N-(5-Phospho-D-ribosyl)anthranilate. N-(5-Phospho-D-ribosyl)anthranilate + Diphosphate <=> Anthranilate + 5-Phospho-alpha-D-ribose 1-diphosphate (R01073, EC 2.4.2.18). Catalysed by anthranilate phosphoribosyltransferase: trpD1 (HAH_0543), trpD3 (HAH_2091).
Step 3: N-(5-Phospho-D-ribosyl)anthranilate <=> 1-(2-Carboxyphenylamino)-1-deoxy-D-ribulose 5-phosphate (R03509, EC 5.3.1.24). Catalysed by phosphoribosylanthranilate isomerase: trpF (HAH_2090).
Step 4: 1-(2-Carboxyphenylamino)-1-deoxy-D-ribulose 5-phosphate <=> Indoleglycerol phosphate. 1-(2-Carboxyphenylamino)-1-deoxy-D-ribulose 5-phosphate <=> Indoleglycerol phosphate + CO2 + H2O (R03508, EC 4.1.1.48). Catalysed by indole-3-glycerol phosphate synthase: trpC (HAH_2399).
Step 5: Indoleglycerol phosphate <=> L-Tryptophan. L-Serine + Indoleglycerol phosphate <=> L-Tryptophan + D-Glyceraldehyde 3-phosphate + H2O (R02722, EC 4.2.1.20). Catalysed by tryptophan synthase alpha chain: trpA (HAH_2397); tryptophan synthase beta chain: trpB (HAH_2398).

## Threonine biosynthesis, aspartate => homoserine => threonine (module M00018, complete in this genome)
Step 1: L-Aspartate <=> 4-Phospho-L-aspartate. ATP + L-Aspartate <=> ADP + 4-Phospho-L-aspartate (R00480, EC 2.7.2.4). Catalysed by aspartate kinase: lysC (HAH_3071).
Step 2: 4-Phospho-L-aspartate <=> L-Aspartate 4-semialdehyde. L-Aspartate 4-semialdehyde + Orthophosphate + NADP+ <=> 4-Phospho-L-aspartate + NADPH + H+ (R02291, EC 1.2.1.11). Catalysed by aspartate-semialdehyde dehydrogenase: asd (HAH_1095).
Step 3: L-Aspartate 4-semialdehyde <=> L-Homoserine. L-Homoserine + NAD+ <=> L-Aspartate 4-semialdehyde + NADH + H+ (R01773, EC 1.1.1.3). Catalysed by homoserine dehydrogenase: hom (HAH_2842). Alternatively: L-Homoserine + NADP+ <=> L-Aspartate 4-semialdehyde + NADPH + H+ (R01775, EC 1.1.1.3). Catalysed by homoserine dehydrogenase: hom.
Step 4: L-Homoserine <=> O-Phospho-L-homoserine. ATP + L-Homoserine <=> ADP + O-Phospho-L-homoserine (R01771, EC 2.7.1.39). Catalysed by homoserine kinase: thrB (HAH_0588).
Step 5: O-Phospho-L-homoserine <=> L-Threonine. O-Phospho-L-homoserine + H2O <=> L-Threonine + Orthophosphate (R01466, EC 4.2.3.1). Catalysed by threonine synthase: thrC1 (HAH_0723), thrC2 (HAH_2945), thrC3 (HAH_3075), thrC4 (HAH_5297).

## Bacterioruberin biosynthesis, archaea, lycopene => bacterioruberin (module M01041, complete in this genome)
Step 1: Lycopene <=> Dihydroisopentenyldehydrorhodopin. Dimethylallyl diphosphate + Lycopene + H2O <=> Dihydroisopentenyldehydrorhodopin + Diphosphate (R12285, EC 2.5.1.150). Catalysed by lycopene elongase/hydratase (dihydrobisanhydrobacterioruberin-forming): ubiA1 (HAH_1057).
Step 2: Dihydroisopentenyldehydrorhodopin <=> Isopentenyldehydrorhodopin. Dihydroisopentenyldehydrorhodopin + Acceptor <=> Isopentenyldehydrorhodopin + Reduced acceptor (R12708, EC 1.3.99.37). Catalysed by 1-hydroxy-2-isopentenylcarotenoid 3,4-desaturase: crtI1 (HAH_1058), crtI2 (HAH_2415).
Step 3: Isopentenyldehydrorhodopin <=> Dihydrobisanhydrobacterioruberin. Dimethylallyl diphosphate + Isopentenyldehydrorhodopin + H2O <=> Dihydrobisanhydrobacterioruberin + Diphosphate (R12286, EC 2.5.1.150). Catalysed by lycopene elongase/hydratase (dihydrobisanhydrobacterioruberin-forming): ubiA1.
Step 4: Dihydrobisanhydrobacterioruberin <=> Bisanhydrobacterioruberin. Dihydrobisanhydrobacterioruberin + Acceptor <=> Bisanhydrobacterioruberin + Reduced acceptor (R12709, EC 1.3.99.37). Catalysed by 1-hydroxy-2-isopentenylcarotenoid 3,4-desaturase: crtI1, crtI2.
Step 5: Bisanhydrobacterioruberin <=> Monoanhydrobacterioruberin. Monoanhydrobacterioruberin <=> Bisanhydrobacterioruberin + H2O (R12712, EC 4.2.1.161). Catalysed by bisanhydrobacterioruberin hydratase: HAH_1056.
Step 6: Monoanhydrobacterioruberin <=> Bacterioruberin. Bacterioruberin <=> Monoanhydrobacterioruberin + H2O (R12711, EC 4.2.1.161). Catalysed by bisanhydrobacterioruberin hydratase: HAH_1056.

## Leucine biosynthesis, 2-oxoisovalerate => 2-oxoisocaproate (module M00432, complete in this genome)
Step 1: 3-Methyl-2-oxobutanoic acid + Acetyl-CoA <=> alpha-Isopropylmalate. alpha-Isopropylmalate + CoA <=> Acetyl-CoA + 3-Methyl-2-oxobutanoic acid + H2O (R01213, EC 2.3.3.13). Catalysed by 2-isopropylmalate synthase: leuA1 (HAH_1067).
Step 2: alpha-Isopropylmalate <=> (2R,3S)-3-Isopropylmalate. alpha-Isopropylmalate <=> 2-Isopropylmaleate + H2O (R03968, EC 4.2.1.33). Catalysed by 3-isopropylmalate/(R)-2-methylmalate dehydratase large subunit: leuC (HAH_1072); 3-isopropylmalate/(R)-2-methylmalate dehydratase small subunit: leuD (HAH_1073). Then: (2R,3S)-3-Isopropylmalate <=> 2-Isopropylmaleate + H2O (R04001, EC 4.2.1.33). Catalysed by 3-isopropylmalate/(R)-2-methylmalate dehydratase large subunit: leuC; 3-isopropylmalate/(R)-2-methylmalate dehydratase small subunit: leuD.
Step 3: (2R,3S)-3-Isopropylmalate => 4-Methyl-2-oxopentanoate. (2R,3S)-3-Isopropylmalate + NAD+ <=> (2S)-2-Isopropyl-3-oxosuccinate + NADH + H+ (R04426, EC 1.1.1.85). Catalysed by 3-isopropylmalate dehydrogenase: leuB (HAH_1075). Then: 4-Methyl-2-oxopentanoate + CO2 <=> (2S)-2-Isopropyl-3-oxosuccinate (R01652). Non-enzymatic.

## Heme biosynthesis, archaea, siroheme => heme (module M00847, complete in this genome)
Step 1: Siroheme <=> 12,18-Didecarboxysiroheme. Siroheme <=> 12,18-Didecarboxysiroheme + 2 CO2 (R12000, EC 4.1.1.111). Catalysed by siroheme decarboxylase: nirH1 (HAH_0544), nirH3 (HAH_2245).
Step 2: 12,18-Didecarboxysiroheme <=> Fe-coproporphyrin III (R12001). Catalysed by Fe-coproporphyrin III synthase: nirH2 (HAH_1951).
Step 3: Fe-coproporphyrin III <=> Heme. Fe-coproporphyrin III + 2 S-Adenosyl-L-methionine <=> Heme + 2 CO2 + 2 5'-Deoxyadenosine + 2 L-Methionine (R12002, EC 1.3.98.6). Catalysed by AdoMet-dependent heme synthase: pqqE (HAH_0709). Alternatively: Fe-coproporphyrin III + 2 Hydrogen peroxide <=> Heme + 2 CO2 + 4 H2O (R11522, EC 1.3.98.5). Catalysed by hydrogen peroxide-dependent heme synthase: HAH_0351.

## C10-C20 isoprenoid biosynthesis, bacteria (module M00364, complete in this genome)
Step 1: Dimethylallyl diphosphate + Isopentenyl diphosphate <=> Geranyl diphosphate. Dimethylallyl diphosphate + Isopentenyl diphosphate <=> Diphosphate + Geranyl diphosphate (R01658, EC 2.5.1.1). Catalysed by geranylgeranyl diphosphate synthase, type I: fps (HAH_0412), idsA (HAH_0838).
Step 2: Geranyl diphosphate + Isopentenyl diphosphate <=> trans,trans-Farnesyl diphosphate. Geranyl diphosphate + Isopentenyl diphosphate <=> Diphosphate + trans,trans-Farnesyl diphosphate (R02003, EC 2.5.1.10). Catalysed by geranylgeranyl diphosphate synthase, type I: fps, idsA.
Step 3: trans,trans-Farnesyl diphosphate + Isopentenyl diphosphate <=> Geranylgeranyl diphosphate. trans,trans-Farnesyl diphosphate + Isopentenyl diphosphate <=> Diphosphate + Geranylgeranyl diphosphate (R02061, EC 2.5.1.29). Catalysed by geranylgeranyl diphosphate synthase, type I: fps, idsA.

## Cysteine biosynthesis, serine => cysteine (module M00021, complete in this genome)
Step 1: L-Serine <=> O-Acetyl-L-serine. L-Serine + Acetyl-CoA <=> O-Acetyl-L-serine + CoA (R00586, EC 2.3.1.30). Catalysed by serine O-acetyltransferase: cysE2 (HAH_1693), cysE1 (HAH_5223).
Step 2: O-Acetyl-L-serine + Hydrogen sulfide <=> L-Cysteine. O-Acetyl-L-serine + Hydrogen sulfide <=> L-Cysteine + Acetate (R00897, EC 2.5.1.47). Catalysed by cysteine synthase: cysK1 (HAH_0887), cysK2 (HAH_1830).

## Siroheme biosynthesis, glutamyl-tRNA => siroheme (module M00846, partly present)
Step 1: L-Glutamyl-tRNA(Glu) <=> (S)-4-Amino-5-oxopentanoate. L-Glutamyl-tRNA(Glu) + NADPH + H+ <=> (S)-4-Amino-5-oxopentanoate + tRNA(Glu) + NADP+ (R04109, EC 1.2.1.70). Catalysed by glutamyl-tRNA reductase: hemA2 (HAH_2243).
Step 2: (S)-4-Amino-5-oxopentanoate <=> 5-Aminolevulinate. 5-Aminolevulinate <=> (S)-4-Amino-5-oxopentanoate (R02272, EC 5.4.3.8). Catalysed by glutamate-1-semialdehyde 2,1-aminomutase: hemL (HAH_3046).
Step 3: 5-Aminolevulinate <=> Porphobilinogen. 2 5-Aminolevulinate <=> Porphobilinogen + 2 H2O (R00036, EC 4.2.1.24). Catalysed by porphobilinogen synthase: hemB (HAH_3030).
Step 4: Porphobilinogen <=> Hydroxymethylbilane. 4 Porphobilinogen + H2O <=> Hydroxymethylbilane + 4 Ammonia (R00084, EC 2.5.1.61). Catalysed by hydroxymethylbilane synthase: hemC (HAH_0340).
Step 5: Hydroxymethylbilane <=> Uroporphyrinogen III. Hydroxymethylbilane <=> Uroporphyrinogen III + H2O (R03165, EC 4.2.1.75). Catalysed by uroporphyrinogen-III synthase: hemD (HAH_0342).
Step 6: Uroporphyrinogen III <=> Precorrin 2. 2 S-Adenosyl-L-methionine + Uroporphyrinogen III <=> 2 S-Adenosyl-L-homocysteine + Precorrin 2 (R03194, EC 2.1.1.107). Catalysed by uroporphyrin-III C-methyltransferase: cysG2 (HAH_0341).
Step 7: Precorrin 2 <=> Sirohydrochlorin. Precorrin 2 + NAD+ <=> Sirohydrochlorin + NADH + H+ (R03947, EC 1.3.1.76). Catalysed by precorrin-2 dehydrogenase: hemX (HAH_2244).
Step 8: Sirohydrochlorin <=> Siroheme. Reaction R02864. No gene is listed for this step.

## Lysine biosynthesis, DAP aminotransferase pathway, aspartate => lysine (module M00527, partly present)
Step 1: L-Aspartate <=> 4-Phospho-L-aspartate. Reaction R00480 (lysC), as in step 1 of module M00018.
Step 2: 4-Phospho-L-aspartate <=> L-Aspartate 4-semialdehyde. Reaction R02291 (asd), as in step 2 of module M00018.
Step 3: L-Aspartate 4-semialdehyde <=> (2S,4S)-4-Hydroxy-2,3,4,5-tetrahydrodipicolinate. L-Aspartate 4-semialdehyde + Pyruvate <=> (2S,4S)-4-Hydroxy-2,3,4,5-tetrahydrodipicolinate + H2O (R10147, EC 4.3.3.7). Catalysed by 4-hydroxy-tetrahydrodipicolinate synthase: dapA (HAH_0953), dapA2 (HAH_1588).
Step 4: (2S,4S)-4-Hydroxy-2,3,4,5-tetrahydrodipicolinate <=> 2,3,4,5-Tetrahydrodipicolinate. 2,3,4,5-Tetrahydrodipicolinate + NAD+ + H2O <=> (2S,4S)-4-Hydroxy-2,3,4,5-tetrahydrodipicolinate + NADH + H+ (R04198, EC 1.17.1.8). Catalysed by 4-hydroxy-tetrahydrodipicolinate reductase: dapB (HAH_0952). Alternatively: 2,3,4,5-Tetrahydrodipicolinate + NADP+ + H2O <=> (2S,4S)-4-Hydroxy-2,3,4,5-tetrahydrodipicolinate + NADPH + H+ (R04199, EC 1.17.1.8). Catalysed by 4-hydroxy-tetrahydrodipicolinate reductase: dapB.
Step 5: 2,3,4,5-Tetrahydrodipicolinate <=> LL-2,6-Diaminoheptanedioate. Reaction R07613. No gene is listed for this step.
Step 6: LL-2,6-Diaminoheptanedioate <=> meso-2,6-Diaminoheptanedioate. Reaction R02735. No gene is listed for this step.
Step 7: meso-2,6-Diaminoheptanedioate <=> L-Lysine. meso-2,6-Diaminoheptanedioate <=> L-Lysine + CO2 (R00451, EC 4.1.1.20). Catalysed by diaminopimelate decarboxylase: lysA (HAH_0946).

## Menaquinone biosynthesis, chorismate (+ polyprenyl-PP) => menaquinol (module M00116, partly present)
Step 1: Chorismate <=> Isochorismate (R01717, EC 5.4.4.2). Catalysed by menaquinone-specific isochorismate synthase: menF (HAH_1476).
Step 2: Isochorismate <=> 2-Succinyl-5-enolpyruvyl-6-hydroxy-3-cyclohexene-1-carboxylate. Isochorismate + 2-Oxoglutarate <=> 2-Succinyl-5-enolpyruvyl-6-hydroxy-3-cyclohexene-1-carboxylate + CO2 (R08165, EC 2.2.1.9). Catalysed by 2-succinyl-5-enolpyruvyl-6-hydroxy-3-cyclohexene-1-carboxylate synthase: menD (HAH_1477).
Step 3: 2-Succinyl-5-enolpyruvyl-6-hydroxy-3-cyclohexene-1-carboxylate <=> (1R,6R)-6-Hydroxy-2-succinylcyclohexa-2,4-diene-1-carboxylate. Reaction R08166. No gene is listed for this step.
Step 4: (1R,6R)-6-Hydroxy-2-succinylcyclohexa-2,4-diene-1-carboxylate <=> 2-Succinylbenzoate. 2-Succinylbenzoate + H2O <=> (1R,6R)-6-Hydroxy-2-succinylcyclohexa-2,4-diene-1-carboxylate (R04031, EC 4.2.1.113). Catalysed by o-succinylbenzoate synthase: ykfB3 (HAH_1484).
Step 5: 2-Succinylbenzoate <=> 2-Succinylbenzoyl-CoA. ATP + 2-Succinylbenzoate + CoA <=> AMP + Diphosphate + 2-Succinylbenzoyl-CoA (R04030, EC 6.2.1.26). Catalysed by o-succinylbenzoate---CoA ligase: menE (HAH_1483).
Step 6: 2-Succinylbenzoyl-CoA <=> 1,4-Dihydroxy-2-naphthoyl-CoA. 2-Succinylbenzoyl-CoA <=> 1,4-Dihydroxy-2-naphthoyl-CoA + H2O (R07263, EC 4.1.3.36). Catalysed by naphthoate synthase: menB (HAH_1480).
Step 7: 1,4-Dihydroxy-2-naphthoyl-CoA <=> 1,4-Dihydroxy-2-naphthoate. Reaction R07262. No gene is listed for this step.
Step 8: 1,4-Dihydroxy-2-naphthoate + all-trans-Polyprenyl diphosphate <=> Demethylmenaquinol. all-trans-Polyprenyl diphosphate + 1,4-Dihydroxy-2-naphthoate <=> Demethylmenaquinol + Diphosphate + CO2 (R10757, EC 2.5.1.74). Catalysed by 1,4-dihydroxy-2-naphthoate polyprenyltransferase: menA (HAH_1485).
Step 9: Demethylmenaquinol <=> Menaquinol. Reaction R09736. No gene is listed for this step.

## Shikimate pathway, phosphoenolpyruvate + erythrose-4P => chorismate (module M00022, partly present)
Step 1: Phosphoenolpyruvate + D-Erythrose 4-phosphate <=> 2-Dehydro-3-deoxy-D-arabino-heptonate 7-phosphate. Reaction R01826. No gene is listed for this step.
Step 2: 2-Dehydro-3-deoxy-D-arabino-heptonate 7-phosphate <=> 3-Dehydroquinate. Reaction R03083. No gene is listed for this step.
Step 3: 3-Dehydroquinate <=> 3-Dehydroshikimate. 3-Dehydroquinate <=> 3-Dehydroshikimate + H2O (R03084, EC 4.2.1.10). Catalysed by 3-dehydroquinate dehydratase I: aroD (HAH_2393).
Step 4: 3-Dehydroshikimate <=> Shikimate. Shikimate + NADP+ <=> 3-Dehydroshikimate + NADPH + H+ (R02413, EC 1.1.1.25). Catalysed by shikimate dehydrogenase: aroE (HAH_1355).
Step 5: Shikimate <=> Shikimate 3-phosphate. ATP + Shikimate <=> ADP + Shikimate 3-phosphate (R02412, EC 2.7.1.71). Catalysed by shikimate kinase: aroK (HAH_1403).
Step 6: Shikimate 3-phosphate <=> 5-O-(1-Carboxyvinyl)-3-phosphoshikimate. Phosphoenolpyruvate + Shikimate 3-phosphate <=> Orthophosphate + 5-O-(1-Carboxyvinyl)-3-phosphoshikimate (R03460, EC 2.5.1.19). Catalysed by 3-phosphoshikimate 1-carboxyvinyltransferase: aroA (HAH_0877).
Step 7: 5-O-(1-Carboxyvinyl)-3-phosphoshikimate <=> Chorismate. 5-O-(1-Carboxyvinyl)-3-phosphoshikimate <=> Chorismate + Orthophosphate (R01714, EC 4.2.3.5). Catalysed by chorismate synthase: aroC (HAH_0876).

## Ornithine-ammonia cycle (module M00978, partly present)
Step 1: Ammonia <=> L-Glutamine. ATP + L-Glutamate + Ammonia <=> ADP + Orthophosphate + L-Glutamine (R00253, EC 6.3.1.2). Catalysed by glutamine synthetase: glnA1 (HAH_0065).
Step 2: L-Glutamine <=> Carbamoyl phosphate. 2 ATP + L-Glutamine + HCO3- + H2O <=> 2 ADP + Orthophosphate + L-Glutamate + Carbamoyl phosphate (R00575, EC 6.3.5.5). Catalysed by carbamoyl-phosphate synthase large subunit: carB (HAH_0599); carbamoyl-phosphate synthase small subunit: carA (HAH_0602).
Step 3: Carbamoyl phosphate <=> L-Citrulline. Carbamoyl phosphate + L-Ornithine <=> Orthophosphate + L-Citrulline (R01398, EC 2.1.3.3). Catalysed by ornithine carbamoyltransferase: argF (HAH_3078).
Step 4: L-Citrulline <=> N-(L-Arginino)succinate. ATP + L-Citrulline + L-Aspartate <=> AMP + Diphosphate + N-(L-Arginino)succinate (R01954, EC 6.3.4.5). Catalysed by argininosuccinate synthase: argG (HAH_3086).
Step 5: N-(L-Arginino)succinate <=> L-Arginine. N-(L-Arginino)succinate <=> Fumarate + L-Arginine (R01086, EC 4.3.2.1). Catalysed by argininosuccinate lyase: argH (HAH_3085).
Step 6: L-Arginine <=> CO2 + Ammonia. Reaction R13308. No gene is listed for this step.

## Glyoxylate cycle (module M00012, partly present)
Step 1: Acetyl-CoA + Oxaloacetate <=> Citrate. Citrate + CoA <=> Acetyl-CoA + H2O + Oxaloacetate (R00351, EC 2.3.3.5). Catalysed by 2-methylcitrate synthase: citZ (HAH_2941).
Step 2: Citrate <=> cis-Aconitate. Citrate <=> cis-Aconitate + H2O (R01325, EC 4.2.1.3). Catalysed by aconitate hydratase A / 2-methylisocitrate dehydratase: acnB (HAH_2640).
Step 3: cis-Aconitate <=> Isocitrate. Isocitrate <=> cis-Aconitate + H2O (R01900, EC 4.2.1.3). Catalysed by aconitate hydratase A / 2-methylisocitrate dehydratase: acnB.
Step 4: Isocitrate <=> Glyoxylate. Reaction R00479. No gene is listed for this step.
Step 5: Acetyl-CoA + Glyoxylate => (S)-Malate. L-Malyl-CoA <=> Acetyl-CoA + Glyoxylate (R00473, EC 4.1.3.24). Catalysed by bifunctional (S)-malyl-CoA lyase/thioesterase: aceB (HAH_2476). Then: L-Malyl-CoA + H2O <=> (S)-Malate + CoA (R10612, EC 3.1.2.30). Catalysed by bifunctional (S)-malyl-CoA lyase/thioesterase: aceB.
Step 6: (S)-Malate <=> Oxaloacetate. (S)-Malate + NAD+ <=> Oxaloacetate + NADH + H+ (R00342, EC 1.1.1.37). Catalysed by malate dehydrogenase: mdhA (HAH_3101).

## Pantothenate biosynthesis, valine/L-aspartate => pantothenate (module M00119, partly present)
Step 1: L-Valine <=> 3-Methyl-2-oxobutanoic acid. Reaction R01214 (ilvE1, ilvE2), as in step 5 of module M00019.
Step 2: 3-Methyl-2-oxobutanoic acid <=> 2-Dehydropantoate. 5,10-Methylenetetrahydrofolate + 3-Methyl-2-oxobutanoic acid + H2O <=> Tetrahydrofolate + 2-Dehydropantoate (R01226, EC 2.1.2.11). Catalysed by 3-methyl-2-oxobutanoate hydroxymethyltransferase: panB (HAH_1515).
Step 3: 2-Dehydropantoate <=> (R)-Pantoate. (R)-Pantoate + NADP+ <=> 2-Dehydropantoate + NADPH + H+ (R02472, EC 1.1.1.169). Catalysed by 2-dehydropantoate 2-reductase: apbA (HAH_0323).
Step 4: New starting compound: L-Aspartate <=> beta-Alanine. L-Aspartate <=> beta-Alanine + CO2 (R00489, EC 4.1.1.11). Catalysed by tyrosine decarboxylase / aspartate 1-decarboxylase: gadB (HAH_2325).
Step 5: (R)-Pantoate + beta-Alanine <=> Pantothenate. Reaction R02473. No gene is listed for this step.

## Phenylalanine biosynthesis, chorismate => phenylpyruvate => phenylalanine (module M00024, partly present)
Step 1: Chorismate <=> Prephenate (R01715, EC 5.4.99.5). Catalysed by chorismate mutase: pheA1 (HAH_1402).
Step 2: Prephenate <=> Phenylpyruvate. Prephenate <=> Phenylpyruvate + H2O + CO2 (R01373, EC 4.2.1.51). Catalysed by prephenate dehydratase: pheA2 (HAH_0210).
Step 3: Phenylpyruvate <=> L-Phenylalanine. L-Phenylalanine + 2-Oxoglutarate <=> Phenylpyruvate + L-Glutamate (R00694, EC 2.6.1.1, 2.6.1.9). Catalysed by aspartate aminotransferase: aspB2 (HAH_0715), aspB5 (HAH_2018), aspB6 (HAH_4320); histidinol-phosphate aminotransferase: hisC1.

## Zeaxanthin biosynthesis, lycopene => beta-carotene => zeaxanthin (module M01045, partly present)
Step 1: Lycopene <=> gamma-Carotene (R05341, EC 5.5.1.19). Catalysed by lycopene beta-cyclase: crtY (HAH_2562).
Step 2: gamma-Carotene <=> beta-Carotene (R03824, EC 5.5.1.19). Catalysed by lycopene beta-cyclase: crtY.
Step 3: beta-Carotene <=> beta-Cryptoxanthin. Reaction R07558. No gene is listed for this step.
Step 4: beta-Cryptoxanthin <=> Zeaxanthin. Reaction R07559. No gene is listed for this step.

## Further reactions
* trans,trans-Farnesyl diphosphate <=> Presqualene diphosphate. 2 trans,trans-Farnesyl diphosphate <=> Diphosphate + Presqualene diphosphate (R00702, EC 2.5.1.21). Catalysed by farnesyl-diphosphate farnesyltransferase: fdfT (HAH_2050).
* Presqualene diphosphate <=> Squalene. Presqualene diphosphate + NADPH + H+ <=> Diphosphate + Squalene + NADP+ (R02872, EC 2.5.1.21). Catalysed by farnesyl-diphosphate farnesyltransferase: fdfT.
* 3-Oxo-OPC8-CoA <=> OPC6-CoA. OPC6-CoA + Acetyl-CoA <=> CoA + 3-Oxo-OPC8-CoA (R07891, EC 2.3.1.16). Catalysed by acetyl-CoA acyltransferase: paaJ, aca1.
* 3-Oxo-OPC6-CoA <=> OPC4-CoA. OPC4-CoA + Acetyl-CoA <=> CoA + 3-Oxo-OPC6-CoA (R07895, EC 2.3.1.16). Catalysed by acetyl-CoA acyltransferase: paaJ, aca1.
* 3-Oxo-OPC4-CoA <=> (+)-7-Isojasmonic acid CoA. (+)-7-Isojasmonic acid CoA + Acetyl-CoA <=> CoA + 3-Oxo-OPC4-CoA (R07899, EC 2.3.1.16). Catalysed by acetyl-CoA acyltransferase: paaJ, aca1.
* Geranylgeranyl diphosphate <=> Prephytoene diphosphate. 2 Geranylgeranyl diphosphate <=> Diphosphate + Prephytoene diphosphate (R02065, EC 2.5.1.32). Catalysed by 15-cis-phytoene synthase: crtB (HAH_2563).
* Prephytoene diphosphate <=> 15-cis-Phytoene. Prephytoene diphosphate <=> Diphosphate + 15-cis-Phytoene (R04218, EC 2.5.1.32). Catalysed by 15-cis-phytoene synthase: crtB.
* (5S,6S)-6-Amino-5-hydroxycyclohexa-1,3-diene-1-carboxylate <=> (1R,6S)-6-Amino-5-oxocyclohex-2-ene-1-carboxylate (R09707, EC 5.3.3.17). Catalysed by trans-2,3-dihydro-3-hydroxyanthranilate isomerase: phzC (HAH_2933).
* L-Glutamate <=> L-Glutamyl-tRNA(Glu). tRNA(Glu) + L-Glutamate + ATP <=> L-Glutamyl-tRNA(Glu) + Diphosphate + AMP (R05578, EC 6.1.1.17). Catalysed by glutamyl-tRNA synthetase: gltX (HAH_0840).
* 2-Phosphoglycolate <=> Glycolate. 2-Phosphoglycolate + H2O <=> Glycolate + Orthophosphate (R01334, EC 3.1.3.18). Catalysed by phosphoglycolate phosphatase: HAH_1513, pgp (HAH_2240); phosphoglycolate phosphatase: HAH_2162.
* Glyoxylate + L-Glutamate <=> 2-Oxoglutarate + Glycine. Glycine + 2-Oxoglutarate <=> Glyoxylate + L-Glutamate (R00372, EC 2.6.1.44). Catalysed by alanine-glyoxylate transaminase / serine-glyoxylate transaminase / serine-pyruvate transaminase: spaT (HAH_2501).
* Glycine <=> L-Serine. 5,10-Methylenetetrahydrofolate + Glycine + H2O <=> Tetrahydrofolate + L-Serine (R00945, EC 2.1.2.1). Catalysed by glycine hydroxymethyltransferase: glyA (HAH_1625).
* L-Serine + Glyoxylate <=> Hydroxypyruvate + Glycine (R00588, EC 2.6.1.45). Catalysed by alanine-glyoxylate transaminase / serine-glyoxylate transaminase / serine-pyruvate transaminase: spaT.
* Glycine <=> Ammonia. Glycine + Tetrahydrofolate + NAD+ <=> 5,10-Methylenetetrahydrofolate + Ammonia + CO2 + NADH + H+ (R01221, EC 1.4.1.27). Catalysed by glycine cleavage system P protein (glycine dehydrogenase) subunit 1: gcvPA (HAH_2070); glycine cleavage system P protein (glycine dehydrogenase) subunit 2: gcvPB (HAH_2069); dihydrolipoyl dehydrogenase: pdhD1 (HAH_0213), pdhD3 (HAH_4312); glycine cleavage system T protein (aminomethyltransferase): gcvT1 (HAH_2072), gcvT2 (HAH_2979); glycine cleavage system H protein: gcvH (HAH_2071).
* D-Ribulose 5-phosphate <=> L-3,4-Dihydroxybutan-2-one 4-phosphate. D-Ribulose 5-phosphate <=> L-3,4-Dihydroxybutan-2-one 4-phosphate + Formate (R07281, EC 4.1.99.12). Catalysed by 3,4-dihydroxy 2-butanone 4-phosphate synthase: ribB (HAH_0328).
* 5-Amino-6-(1-D-ribitylamino)uracil + L-3,4-Dihydroxybutan-2-one 4-phosphate <=> 6,7-Dimethyl-8-(D-ribityl)lumazine. 5-Amino-6-(1-D-ribitylamino)uracil + L-3,4-Dihydroxybutan-2-one 4-phosphate <=> 6,7-Dimethyl-8-(D-ribityl)lumazine + 2 H2O + Orthophosphate (R04457, EC 2.5.1.78). Catalysed by 6,7-dimethyl-8-ribityllumazine synthase: ribH (HAH_2017).
* 6,7-Dimethyl-8-(D-ribityl)lumazine <=> Riboflavin. 2 6,7-Dimethyl-8-(D-ribityl)lumazine <=> Riboflavin + 5-Amino-6-(1-D-ribitylamino)uracil (R00066, EC 2.5.1.9). Catalysed by riboflavin synthase: ribC (HAH_2806).
* FMN <=> FAD. ATP + FMN <=> Diphosphate + FAD (R00161, EC 2.7.7.2). Catalysed by FAD synthetase: taqD (HAH_2020).
* D-Mannose 6-phosphate <=> D-Mannose 1-phosphate (R01818, EC 5.4.2.8). Catalysed by phosphomannomutase / phosphoglucomutase: manB2 (HAH_2952).
